. (ModelSEED/MicrobiomeNotebooks): Tryptophan metabolism
Organism: Bacteroides rodentium
3 reactions and 1 gene.
The model file names no subsystems; reactions are grouped by the subsystem or pathway that their identifiers have in BiGG, VMH, KEGG or MetaCyc, so a group may be only a fragment of its pathway.

reaction | equation | compartment | EC | gene rule | PMID
rxn00473_c0: L-tryptophan indole-lyase (deaminating; pyruvate-forming) | H2O + L-Tryptophan -> NH3 + Pyruvate + indol | cytosol | 4.1.99.1 | JCDIFE_18995 | -
rxn02989_c0: rxn02989 | 2-Amino-3-carboxymuconate semialdehyde -> H2O + Quinolinate | cytosol | - | - | -
rxn01418_c0: 2-oxoadipate dehydrogenase complex | NAD + CoA + H+ + 2-Oxoadipate -> NADH + CO2 + Glutaryl-CoA | cytosol | 1.2.4.2, 1.8.1.4, 2.3.1.61 | - | -